Pathway: Chloroalkane and chloroalkene degradation - Lacinutrix sp. WUR7
KEGG pathway lacw00625
Organism: Lacinutrix sp. WUR7 (Prokaryotes > Bacteria > Bacteroidota > Lacinutrix)
Genes are placed on KEGG's reference pathway by orthology. The organism may not use every step.
Only part of this genome's gene assignments is listed here.
Class: Metabolism > Xenobiotics biodegradation and metabolism

Reactions:
* Chloroacetic acid => Glycolate. Chloroacetic acid + H2O <=> Glycolate + Hydrochloric acid (R05287, EC 3.8.1.2). Catalysed by 2-haloacid dehalogenase: FG167_06655, FG167_07860.
